D-xylose degradation IV in an organism or community that the file does not name
Subsystem of MAGs_co_1157 (ParkinsonLab/ChickenGIT_modeling), a genome-scale metabolic model of an organism or community that the file does not name. It holds 3 reactions and 2 genes.

1. Glycolate:NAD+ oxidoreductase, EC 1.1.1.29
   NAD + Glycolate -> H+ + Glyoxalate + NADH  (cytosol)
   KEGG R00717; MetaNetX MNXR100331

2. D-Glycerate:NAD+ 2-oxidoreductase, EC 1.1.1.29
   NAD + Glycerate <-> H+ + NADH + Hydroxypyruvate  (cytosol)
   Genes: MAGs_co_1157_fna1_142507_144081
   KEGG R01388; MetaNetX MNXR100325

3. D-Xylonate hydro-lyase, EC 4.2.1.82
   D-Xylonate -> H2O + 2-Dehydro-3-deoxy-D-xylonate  (cytosol)
   Genes: MAGs_co_1157_fna24_10797_12455
   KEGG R02429; MetaNetX MNXR107501

Genes: MAGs_co_1157_fna1_142507_144081, MAGs_co_1157_fna24_10797_12455